One subsystem of Escherichia_coli_str_K_12_substr_MG1655.mat&Lactobacillus_plantarum_JDM1.mat (Aruldoss-Immanuel/Community_model), a genome-scale metabolic model of Escherichia coli: 6 reactions and 2 genes.

1. Myo-Inositol 1-Phosphatase
   H2O + 1D-myo-inositol 1-phosphate(2-) → myo-inositol + phosphate  (c org1)
   Genes: 511145.12.peg.2634_org1

2. Myo-Inositol 3-Phosphatase
   H2O + 1D-myo-inositol 3-phosphate(2-) → myo-inositol + phosphate  (c org1)
   Genes: 511145.12.peg.2634_org1

3. Myo-Inositol 4-Phosphatase
   H2O + 1D-myo-inositol 4-phosphate(2-) → myo-inositol + phosphate  (c org1)
   Genes: 511145.12.peg.2634_org1

4. Myo-Inositol 1-Phosphatase
   H2O + 1D-myo-inositol 1-phosphate(2-) → myo-inositol + phosphate  (c org2)
   Genes: 644042.15.peg.1845_org2

5. Myo-Inositol 3-Phosphatase
   H2O + 1D-myo-inositol 3-phosphate(2-) → myo-inositol + phosphate  (c org2)
   Genes: 644042.15.peg.1845_org2

6. Myo-Inositol 4-Phosphatase
   H2O + 1D-myo-inositol 4-phosphate(2-) → myo-inositol + phosphate  (c org2)
   Genes: 644042.15.peg.1845_org2

Subsystem: Inositol phosphate metabolism